Histidine metabolism in Leptospira interrogans serovar Copenhageni
Subsystem of 44275.5 (emmamglass/PATHGENN), a genome-scale metabolic model of Leptospira interrogans serovar Copenhageni. It holds 11 reactions and 14 genes.
The model file names no subsystems; reactions are grouped by the subsystem or pathway that their identifiers have in BiGG, VMH, KEGG or MetaCyc, so a group may be only a fragment of its pathway.
Identifiers like lic:LIC_11453 are KEGG genes, often of other species, which seem to stand in for this genome's matching genes.

1. Histidinol dehydrogenase, EC 1.1.1.23
   L-Histidinol + NAD <-> NADH + H+ + L-Histidinal  (cytosol)
   Genes: lic:LIC_11453

2. Histidinal dehydrogenase, EC 1.1.1.23
   L-Histidinal + H2O + NAD <-> L-Histidine + NADH + 2 H+  (cytosol)
   Genes: lic:LIC_11453

3. Phosphoribosyladenosine Triphosphate:Pyrophosphate Phosphoribosyltransferase, EC 2.4.2.17
   ATP + PRPP -> Phosphoribosyl-ATP + PPi + H+  (cytosol)
   Genes: lil:LA_1111 or lil:LA_1262

4. Phosphoribosyl-Atp Pyrophosphatase, EC 3.6.1.31
   H2O + Phosphoribosyl-ATP -> PPi + 2 H+ + Phosphoribosyl-AMP  (cytosol)
   Genes: lil:LB_079

5. 1-(5-phospho-D-ribosyl)-AMP 1,6-hydrolase, EC 3.5.4.19
   Phosphoribosyl-AMP + H2O <-> phosphoribosylformiminoaicar-phosphate  (cytosol)
   Genes: lic:LIC_13016

6. 1-(5-Phosphoribosyl)-5-[(5-Phosphoribosylamino)Methylideneamino]Imidazole-4-Carboxamide Ketol-Isomerase, EC 5.3.1.16
   phosphoribosylformiminoaicar-phosphate <-> phosphoribulosylformimino-AICAR-phosphate  (cytosol)
   Genes: lil:LA_0126

7. GLUTAMIDOTRANS-RXN, EC 2.4.2.-, 4.1.3.-, 4.3.2.10
   L-Glutamine + phosphoribulosylformimino-AICAR-phosphate -> L-Glutamate + H+ + D-erythro-imidazol-glycerol-phosphate + AICAR  (cytosol)
   Genes: lil:LA_2506 or lil:LA_0125

8. 5-Amino-2-oxopentanoate:2-oxoglutarate aminotransferase, EC 2.6.1.9
   L-Glutamate + imidazole acetol-phosphate <-> L-histidinol-phosphate + 2-Oxoglutarate  (cytosol)
   Genes: lil:LA_1182

9. D-erythro-1-(Imidazol-4-yl)glycerol 3-phosphate hydro-lyase, EC 4.2.1.19
   D-erythro-imidazol-glycerol-phosphate -> imidazole acetol-phosphate + H2O  (cytosol)
   Genes: lil:LA_0124

10. N-Methylhistamine:Oxygen Oxidoreductase (Deaminating) (Copper-Containing), EC 1.4.3.4
   3-Methylhistamine + H2O + O2 -> Methylimidazoleacetaldehyde + NH3 + H2O2  (cytosol)
   Genes: cthe:Chro_2389 or grs:C7S20_17155

11. Imidazole acetaldehyde:NAD+ oxidoreductase, EC 1.2.1.3
   Imidazole acetaldehyde + H2O + NAD <-> 4-Imidazoleacetate + NADH + 2 H+  (cytosol)
   Genes: sld:T261_0279 or lic:LIC_12761

Genes: lil:LA_0124, lil:LA_0126, lic:LIC_13016, lic:LIC_11453, lil:LA_1111, lil:LA_1262, lil:LA_2506, lil:LA_0125, cthe:Chro_2389, grs:C7S20_17155, sld:T261_0279, lic:LIC_12761, lil:LB_079, lil:LA_1182